One subsystem of Path2Models BMID000000140434, a genome-scale metabolic model of Pseudomonas fluorescens (strain SBW25): 33 reactions and 67 genes.
The model assigns no subsystems; reactions are grouped by the KEGG pathway of their KEGG reaction, so a group may be only a fragment of its pathway. Arrows are two-way because the pipeline did not curate directions.

1. R04254, EC 2.3.1.-
   CoA + poly(3-hydroxybutyrate) ⇌ (R)-3-hydroxybutanoyl-CoA(4-)  (intracellular)
   Genes: PFLU0394 or PFLU0396

2. (S)-3-Hydroxybutanoyl-CoA 3-epimerase, EC 5.1.2.3
   (R)-3-hydroxybutanoyl-CoA(4-) ⇌ (S)-3-hydroxybutanoyl-CoA(4-)  (intracellular)
   Genes: PFLU1553 or PFLU4661 or MetaCyc_GBYM_5615_MONOMER

3. (S)-3-Hydroxybutanoyl-CoA:NAD+ oxidoreductase, EC 1.1.1.157, 1.1.1.211, 1.1.1.35
   H(+) + NADH(2-) + acetoacetyl-CoA(4-) ⇌ (S)-3-hydroxybutanoyl-CoA(4-) + NAD(+)  (intracellular)
   Genes: PFLU1553 or PFLU4661 or PFLU5675

4. (S)-3-Hydroxybutanoyl-CoA hydro-lyase, EC 4.2.1.-, 4.2.1.116, 4.2.1.17, 4.2.1.55
   H2O + crotonoyl-CoA(4-) ⇌ (S)-3-hydroxybutanoyl-CoA(4-)  (intracellular)
   Genes: PFLU1553 or PFLU2777 or PFLU3030 or PFLU4657 or PFLU4661 or MetaCyc_GBYM_1479_MONOMER

5. (S)-3-Hydroxybutanoyl-CoA:NADP+ oxidoreductase, EC 1.1.1.157, 1.1.1.35
   H(+) + acetoacetyl-CoA(4-) + NADPH ⇌ (S)-3-hydroxybutanoyl-CoA(4-) + NADP(+)  (intracellular)
   Genes: PFLU5675 or PFLU1553 or PFLU4661

6. Succinate-semialdehyde:NADP+ oxidoreductase, EC 1.2.1.16, 1.2.1.79
   2 H(+) + succinate(2-) + NADPH ⇌ 4-oxobutanoate + H2O + NADP(+)  (intracellular)
   Genes: PFLU1938 or PFLU4039 or MetaCyc_GBYM_5655_MONOMER or MetaCyc_GBYM_5656_MONOMER

7. Succinate-semialdehyde:NAD+ oxidoreductase, EC 1.2.1.16, 1.2.1.24
   2 H(+) + NADH(2-) + succinate(2-) ⇌ 4-oxobutanoate + H2O + NAD(+)  (intracellular)
   Genes: PFLU1938 or PFLU4039

8. (R)-3-Hydroxybutanoate:NAD+ oxidoreductase, EC 1.1.1.30
   (R)-3-hydroxybutanoate + NAD(+) ⇌ H(+) + NADH(2-) + acetoacetate  (intracellular)
   Genes: PFLU2628 or MetaCyc_GBYM_2248_MONOMER

9. (S)-3-hydroxy-3-methylglutaryl-CoA acetoacetate-lyase (acetyl-CoA-forming), EC 4.1.3.4
   acetoacetate + acetyl-CoA(4-) ⇌ (3S)-3-hydroxy-3-methylglutaryl-CoA(5-)  (intracellular)
   Genes: PFLU1417 or PFLU3887 or MetaCyc_GBYM_1233_MONOMER or MetaCyc_GBYM_3481_MONOMER

10. succinyl-CoA:acetoacetate CoA-transferase, EC 2.8.3.5
   acetoacetate + succinyl-CoA(5-) ⇌ acetoacetyl-CoA(4-) + succinate(2-)  (intracellular)
   Genes: PFLU2151 or PFLU2152

11. Acetyl-CoA:acetyl-CoA C-acetyltransferase, EC 2.3.1.16, 2.3.1.9
   CoA + acetoacetyl-CoA(4-) ⇌ 2 acetyl-CoA(4-)  (intracellular)
   Genes: PFLU0655 or PFLU2150 or PFLU3028 or PFLU3297 or PFLU3526 or PFLU4316 or PFLU4662

12. (E)-Glutaconate CoA-transferase, EC 2.8.3.12
   H(+) + 2-hydroxyglutarate(2-) + acetyl-CoA(4-) ⇌ acetate + 2-Hydroxyglutaryl-CoA  (intracellular)
   Genes: PFLU1363 or PFLU1364

13. Butanoyl-CoA:acetate CoA-transferase, EC 2.8.3.8
   acetyl-CoA(4-) + butyrate ⇌ butanoyl-CoA + acetate  (intracellular)
   Genes: MetaCyc_GBYM_6149_MONOMER

14. Butanoyl-CoA:oxygen 2-oxidoreductase, EC 1.3.3.6, 1.3.8.1, 1.3.8.7, 1.3.99.-, 1.3.99.2, 1.3.99.3
   H(+) + crotonoyl-CoA(4-) + FADH2 ⇌ H(+) + butanoyl-CoA + FAD  (intracellular)
   Genes: PFLU1865 or PFLU3529 or PFLU0450 or PFLU0837 or PFLU3475 or PFLU3884 or PFLU4574 or PFLU3198

15. Butanoyl-CoA:(acceptor) 2,3-oxidoreductase, EC 1.3.1.44, 1.3.8.1, 1.3.99.2
   H(+) + NADH(2-) + crotonoyl-CoA(4-) ⇌ butanoyl-CoA + NAD(+)  (intracellular)
   Genes: PFLU0450 or PFLU0837 or PFLU1865 or PFLU3198 or PFLU3475 or PFLU3529 or PFLU3884 or PFLU4574

16. butanoyl-CoA:phosphate butanoyltransferase, EC 2.3.1.19
   CoA + butanoyl phosphate(2-) ⇌ butanoyl-CoA + phosphate  (intracellular)

17. (R)-Malate:NAD+ oxidoreductase (decarboxylating), EC 1.1.1.83
   (R)-malate(2-) + NAD(+) ⇌ NADH(2-) + CO(2) + pyruvate  (intracellular)
   Genes: PFLU4038

18. pyruvate:pyruvate acetaldehydetransferase (decarboxylating), EC 2.2.1.6, 4.1.3.18
   H(+) + 2 pyruvate ⇌ CO(2) + 2-acetyllactate  (intracellular)
   Genes: PFLU1503 or PFLU3087 or PFLU5219 or PFLU5220 or MetaCyc_GBYM_4767_MONOMER or MetaCyc_GBYM_4768_MONOMER

19. pyruvate:ferredoxin 2-oxidoreductase (CoA-acetylating), EC 1.2.7.-, 1.2.7.1
   H(+) + CO(2) + reduced ferredoxin + acetyl-CoA(4-) ⇌ CoA + oxidized ferredoxin + pyruvate  (intracellular)
   Genes: PFLU0459 or PFLU0460 or PFLU1822 or PFLU3193 or PFLU3918 or PFLU3920 or PFLU3967

20. 4-aminobutyrate transaminase (pyruvate dependent), EC 2.6.1.-, 2.6.1.96
   4-oxobutanoate + L-alanine zwitterion ⇌ 4-aminobutanoate + pyruvate  (intracellular)
   Genes: PFLU3096 or PFLU4036

21. 4-aminobutanoate:2-oxoglutarate aminotransferase, EC 2.6.1.19
   4-oxobutanoate + L-glutamate ⇌ 4-aminobutanoate + 2-oxoglutarate  (intracellular)
   Genes: PFLU3096 or PFLU4036 or MetaCyc_GBYM_3628_MONOMER or MetaCyc_GBYM_4678_MONOMER or MetaCyc_GBYM_5659_MONOMER

22. Acetyl-CoA:formate C-acetyltransferase, EC 1.97.1.4, 2.3.1.54
   CoA + pyruvate ⇌ acetyl-CoA(4-) + formate  (intracellular)
   Genes: PFLU0459 or PFLU0460 or PFLU1822 or PFLU3193 or PFLU3918 or PFLU3920 or PFLU3967

23. Glutaconyl-1-CoA carboxy-lyase, EC 1.3.8.6, 4.1.1.70
   H(+) + trans-glutaconyl-CoA ⇌ CO(2) + crotonoyl-CoA(4-)  (intracellular)

24. (3R)-3-Hydroxybutanoyl-CoA hydro-lyase, EC 1.1.1.36, 4.2.1.55
   H2O + crotonoyl-CoA(4-) ⇌ (R)-3-hydroxybutanoyl-CoA(4-)  (intracellular)
   Genes: MetaCyc_GBYM_2643_MONOMER

25. (R,R)-Butane-2,3-diol:NAD+ oxidoreductase, EC 1.1.1.4
   H(+) + NADH(2-) + (R)-acetoin ⇌ (R,R)-butane-2,3-diol + NAD(+)  (intracellular)

26. Acetoin:NAD+ oxidoreductase, EC 1.1.1.304
   H(+) + NADH(2-) + butane-2,3-dione ⇌ (S)-acetoin + NAD(+)  (intracellular)

27. (S,S)-butane-2,3-diol:NAD+ oxidoreductase, EC 1.1.1.4, 1.1.1.76
   H(+) + NADH(2-) + (S)-acetoin ⇌ (S,S)-butane-2,3-diol + NAD(+)  (intracellular)

28. R03544, EC 1.1.1.-
   H(+) + NADH(2-) + butanal ⇌ butan-1-ol + NAD(+)  (intracellular)

29. (R)-Acetoin:NAD+ oxidoreductase, EC 1.1.1.303, 1.1.1.4, 1.1.1.5
   H(+) + NADH(2-) + butane-2,3-dione ⇌ (R)-acetoin + NAD(+)  (intracellular)

30. Acetoacetate:CoA ligase (AMP-forming), EC 6.2.1.16
   diphosphate(3-) + acetoacetyl-CoA(4-) + AMP ⇌ CoA + acetoacetate + ATP  (intracellular)
   Genes: PFLU2627

31. Succinate:ubiquinone oxidoreductase, EC 1.3.5.1
   succinate(2-) + Ubiquinone ⇌ Ubiquinol + fumarate(2-)  (intracellular)
   Genes: PFLU1816 or PFLU1817 or PFLU1818 or PFLU1819

32. Maleate cis-trans-isomerase, EC 5.2.1.1
   fumarate(2-) ⇌ maleate(2-)  (intracellular)
   Genes: PFLU2797 or MetaCyc_GBYM_2412_MONOMER

33. ATP:butanoate 1-phosphotransferase, EC 2.7.2.7
   ATP + butyrate ⇌ butanoyl phosphate(2-) + ADP  (intracellular)

Subsystem: Butanoate metabolism